AGORA2 Helicobacter pylori Hp M2, a genome-scale metabolic model of Helicobacter pylori Hp M2: subsystems with one or two reactions
Reactions are grouped by the subsystem they have in other AGORA2 strains.

Ascorbate and aldarate metabolism
1. 2-Dehydro-3-deoxy-L-arabinonate hydro-lyase (2DDPENTHL), EC 4.2.1.43
   2-Dehydro-3-deoxy-L-pentonate => 2,5-Dioxopentanoate + Water  (cytoplasm)
   Genes: AYS02_RS00525 or WP_000659892.1
2. L-Gulono-1,4-lactone lactonohydrolase (LGCN14LACH)
   L-gulono-1,4-lactone + Water <=> L-gulonate + proton  (cytoplasm)
   Genes: WP_000174026.1

Benzoate degradation
1. 4-oxalocrotonate tautomerase (2HMCOXT), EC 5.3.2.6
   2-Hydroxymuconate <=> 4-Oxalocrotonate  (cytoplasm)
   Genes: AYS02_RS05215

Butanoate metabolism
1. 2-hydroxyglutarate dehydrogenase (2HYDOGDH), EC 1.1.99.2
   2-Oxoglutarate + proton + Nicotinamide adenine dinucleotide - reduced <=> 2-hydroxyglutarate + Nicotinamide adenine dinucleotide  (cytoplasm)
   Genes: WP_000285087.1 or AYS02_RS00780

Zeatin biosynthesis
1. 2-Isopentenyl-diphosphate:ATP delta2-isopentenyltransferase (2IPDPIPT)
   ATP + Dimethylallyl diphosphate + proton <=> Isopentenyladenosine-5-triphosphate + Diphosphate  (cytoplasm)
   Genes: AYS02_RS06330 or WP_000636105.1
2. 2-Isopentenyl-diphosphate:ADP delta2-isopentenyltransferase (IPDPIPT)
   ADP + Dimethylallyl diphosphate + proton <=> Isopnetenyladenosine-5-diphosphate + Diphosphate  (cytoplasm)
   Genes: WP_000636105.1 or AYS02_RS06330

Carbon fixation pathways in prokaryotes
1. 3-Hydroxypropionyl-CoA hydro-lyase (3HPCOAHL)
   3-hydroxypropanoyl-CoA(4-) <=> Water + acryloyl-CoA(4-)  (cytoplasm)
   Genes: WP_001124019.1 or AYS02_RS02645

Aminobenzoate degradation
1. 4 hydroxybenzoate carboxy lyase phenol forming (4HBZCL)
   4-hydroxybenzoate + proton <=> Carbon dioxide + Phenol  (cytoplasm)
   Genes: WP_000226171.1
2. Acylamide aminohydrolase (BZAMAH), EC 3.5.1.4
   Benzamide + Water => benzoate + Ammonium  (cytoplasm)
   Genes: AYS02_RS01730

Plant polysaccharide degradation
1. UDP-apiose:apigenin 7-O-beta-D-glucoside 2-O-beta-D-apiofuranosyltransferase (ABGAFT)
   Apigenin 7-O-beta-D-glucoside + UDP-apiose <=> Apigenin 7-O-[beta-D-apiosyl-(1->2)-beta-D-glucoside] + proton + UDP  (cytoplasm)
   Genes: AYS02_RS01665

Steroid metabolism
1. Acetyl-CoA:cortisol O-acetyltransferase (ACCOACORAT)
   Acetyl-CoA + cortisol <=> Coenzyme A + Hydrocortisone acetate  (cytoplasm)
   Genes: WP_000886309.1

Nucleotide salvage pathway
1. Adenine Phosphoribosyltransferase (ADPT), EC 2.4.2.7, 2.4.2.8
   Adenine + 5-Phospho-alpha-D-ribose 1-diphosphate => AMP + Diphosphate  (cytoplasm)
   Genes: WP_001006098.1 or AYS02_RS03470
2. Guanine Phosphoribosyltransferase (GUAPRT), EC 2.4.2.22, 2.4.2.7, 2.4.2.8
   Guanine + 5-Phospho-alpha-D-ribose 1-diphosphate => GMP + Diphosphate  (cytoplasm)
   Genes: AYS02_RS04275

Atrazine degradation
1. biuret amidohydrolase (BUAMDH)
   Biuret + Water <=> Allophanate + Ammonium  (cytoplasm)
   Genes: WP_001185853.1 or AYS02_RS04575
2. Biuret amidohydrolase (BURTADH)
   Biuret + Water + proton <=> Carbon dioxide + Ammonium + Urea  (cytoplasm)
   Genes: AYS02_RS04575 or WP_001185853.1

Transport, extracellular
1. Benzamide diffusion extracellular to periplasm (BZAMtex)
   Benzamide [extracellular] <=> Benzamide [periplasm]

C5-branched dibasic acid metabolism
1. (3S)-citryl-CoA oxaloacetate-lyase (acetyl-CoA-forming) (CCOAOAAL)
   (3S)-Citryl-CoA <=> Acetyl-CoA + proton + Oxaloacetate  (cytoplasm)
   Genes: AYS02_RS01725 or WP_000208866.1

Oxidative phosphorylation
1. Cytochrome c peroxidase (CCP), EC 1.11.1.5
   2 Ferrocytochrome C + Hydrogen peroxide + 2 proton => 2 Ferricytochrome c + 2 Water  (cytoplasm)
   Genes: WP_000881264.1
2. Inorganic Diphosphatase (PPA), EC 3.6.1.1
   Water + Diphosphate => proton + 2 hydrogenphosphate  (cytoplasm)
   Genes: AYS02_RS03710 or WP_001047386.1

Squalene and cholesterol synthesis
1. Diphosphomevalonate Decarboxylase, Cytosol (DPMVDc)
   (R)-5-Diphosphomevalonate + ATP => ADP + Carbon dioxide + Isopentenyl diphosphate + hydrogenphosphate  (cytoplasm)
   Genes: WP_001879169.1
2. (2E,6E)-farnesyl-diphosphate diphosphate-lyase(alpha-farnesene-forming) (FDPDPL)
   Farnesyl diphosphate <=> alpha-Farnesene + Diphosphate  (cytoplasm)
   Genes: AYS02_RS03940 or WP_001094019.1

tRNA Charging
1. glutamyl-tRNA reductase (GLUTRR), EC 1.2.1.70
   L-Glutamyl-tRNA(Glu) + proton + Nicotinamide adenine dinucleotide phosphate - reduced => L-Glutamate 1-semialdehyde + Nicotinamide adenine dinucleotide phosphate + tRNA (Glu)  (cytoplasm)
   Genes: WP_000418394.1 or AYS02_RS01455
2. Glutamyl-tRNA synthetase (GLUTRS), EC 6.1.1.17
   ATP + L-glutamate + tRNA (Glu) => AMP + L-Glutamyl-tRNA(Glu) + Diphosphate  (cytoplasm)
   Genes: AYS02_RS02500

Glyoxylate and dicarboxylate metabolism
1. Glycolate oxidase (GLYCTO1), EC 1.1.3.15
   glycolate + O2 => glyoxylate + Hydrogen peroxide  (cytoplasm)
   Genes: AYS02_RS03140
2. (S)-2-Hydroxy-acid:oxygen 2-oxidoreductase (HAOR)
   O2 + (S)-2-Hydroxy acid <=> 2-Oxocarboxylate + Hydrogen peroxide  (cytoplasm)
   Genes: AYS02_RS03140

Geraniol degradation
1. geranial:NAD+ oxidoreductase (GRNLOR)
   Water + Nicotinamide adenine dinucleotide + trans-Citral <=> Geranic acid + 2 proton + Nicotinamide adenine dinucleotide - reduced  (cytoplasm)
   Genes: AYS02_RS06100 or WP_000860875.1

Sphingolipid metabolism
1. Sphingomyelin Phosphodiesterase (HMR_0795), EC 3.1.4.12
   Water + sphingomyelin betaine => choline phosphate(1-) + N-acylsphingosine + proton  (cytoplasm)
   Genes: AYS02_RS00820 or WP_000733546.1

Selenoamino acid metabolism
1. Cystathionine Gamma-Lyase (HMR_7137), EC 4.4.1.1
   Water + selenomethionine <=> 2-Oxobutanoate + Methaneselenol + Ammonium  (cytoplasm)
   Genes: 992118.3.184.peg
2. Selanocystathionine Beta-Synthase (SELCYSTS), EC 4.2.1.22
   Selenohomocysteine + L-serine => Water + Selenocystathionine  (cytoplasm)
   Genes: AYS02_RS00835

Histidine metabolism
1. iad[c] amidohydrolase (INHINDH), EC 3.5.1.4
   Water + Indole-3-acetamide => indole-3-acetate + Ammonium  (cytoplasm)
   Genes: AYS02_RS01730
2. Imidazolonepropionase (IZPN), EC 3.5.2.7
   4-Imidazolone-5-propanoate + Water => N-Formimidoyl-L-glutamate + proton  (cytoplasm)
   Genes: WP_000604480.1 or AYS02_RS07190

Taurine and hypotaurine metabolism
1. 3-Sulfoalanine Carboxy-Lyase (LCYSTCBOXL), EC 4.1.1.15, 4.1.1.29
   L-cysteate(1-) + proton => Carbon dioxide + Taurine  (cytoplasm)
   Genes: WP_001158533.1 or AYS02_RS03015
2. L-arginine:taurine amidinotransferase (TAUAT)
   L-arginine + Taurine <=> Ornithine + Taurocyamine  (cytoplasm)
   Genes: AYS02_RS07440 or WP_001155081.1

Histone phosphorylation
1. [Protein]-L-serine epimerase (LSERE)
   Protein serine <=> [Protein]-D-serine  (cytoplasm)
   Genes: AYS02_RS03360 or WP_000690370.1
2. ATP:protein-L-histidine N(pi)-phosphotransferase (PHPT)
   ATP + Protein histidine => ADP + proton + Protein N-pros-phosphohistidine  (cytoplasm)
   Genes: AYS02_RS05125 or WP_000404801.1

Limonene and pinene degradation
1. cis-2-Methyl-5-isopropylhexa-2,5-dienal dehydrogenase (MIPHDDH)
   cis-2-Methyl-5-isopropylhexa-2,5-dienal + Water + Nicotinamide adenine dinucleotide <=> cis-2-Methyl-5-isopropylhexa-2,5-dienoic acid + 2 proton + Nicotinamide adenine dinucleotide - reduced  (cytoplasm)
   Genes: AYS02_RS06100 or WP_000860875.1
2. trans-2-Methyl-5-isopropylhexa-2,5-dienal dehydrogenase (TMIPHDH)
   Water + Nicotinamide adenine dinucleotide + trans-2-Methyl-5-isopropylhexa-2,5-dienal <=> 2 proton + Nicotinamide adenine dinucleotide - reduced + trans-2-Methyl-5-isopropylhexa-2,5-dienoic acid  (cytoplasm)
   Genes: AYS02_RS06100 or WP_000860875.1

Naphthalene degradation
1. Spore photoproduct lyase (EC 4.1.99.-) (NP2MSUCCS)
   2-Methylnaphthalene + Fumarate => Naphthyl-2-methyl-succinic acid  (cytoplasm)
   Genes: WP_000603412.1

Cyanoamino acid metabolism
1. (Z)-phenylacetaldehyde-oxime hydro-lyase (PACALDOHL)
   (Z)-Phenylacetaldehyde oxime <=> Benzyl cyanide + Water  (cytoplasm)
   Genes: AYS02_RS05295 or WP_000918012.1

Starch and sucrose metabolism
1. Sucrose:sucrose 1F-beta-D-fructosyltransferase (S1FBFRCTSLT)
   2 Sucrose <=> 1F-beta-D-Fructosylsucrose + D-glucose  (cytoplasm)
   Genes: WP_000559397.1

Isoquinoline alkaloid biosynthesis
1. S-Adenosyl-L-methionine:unsaturated-phospholipid methyltransferase (SALMMT)
   S-Adenosyl-L-methionine + Phospholipid olefinic fatty acid <=> S-Adenosyl-L-homocysteine + proton + Phospholipid methylene fatty acid  (cytoplasm)
   Genes: AYS02_RS07500

Others
1. Peptide-methionine thioredoxin-disulfide S-oxidoreductase (TRDOXOX)
   Water + Peptide-L-methionine + Oxidized thioredoxin <=> Peptide-L-methionine (R)-S-oxide + Reduced thioredoxin  (cytoplasm)
   Genes: AYS02_RS01380 or WP_000699030.1

Unassigned
1. Isocitrate:NADP+ Oxidoreductase (Decarboxylating) Ec:1.1.1.42 (r0422)
   Isocitrate + Nicotinamide adenine dinucleotide phosphate <=> oxalatosuccinate(3-) + proton + Nicotinamide adenine dinucleotide phosphate - reduced  (cytoplasm)
   Genes: AYS02_RS00445
2. Oxalosuccinate:NADP+ Oxidoreductase (Decarboxylating) Ec:1.1.1.42 (r0082)
   oxalatosuccinate(3-) + proton => 2-Oxoglutarate + Carbon dioxide  (cytoplasm)
   Genes: AYS02_RS00445

CoA catabolism
1. ATP:Pantothenate 4-Phosphotransferase (r0679), EC 2.7.1.33
   N-[(R)-pantothenoyl]-L-cysteinate + ATP <=> N-((R)-4-Phosphopantothenoyl)-L-cysteine + ADP + proton  (cytoplasm)
   Genes: WP_033590622.1

Bile acid synthesis
1. Alcohol Dehydrogenase Bile Acid Biosynthesis (r0739)
   Nicotinamide adenine dinucleotide + 5beta-cholestane-3alpha,7alpha,26-triol <=> proton + Nicotinamide adenine dinucleotide - reduced + 3alpha,7alpha-dihydroxy-5beta-cholestan-26-al  (cytoplasm)
   Genes: AYS02_RS07180 or AYS02_RS02625